Pathway: Base excision repair - Staphylococcus aureus subsp. aureus ST228/10497 (MRSA)
KEGG pathway sauj03410
Organism: Staphylococcus aureus subsp. aureus ST228/10497 (MRSA) (Prokaryotes > Bacteria > Bacilli > Staphylococcus)
Projected from a reference pathway through KEGG orthologs, so not all of it need apply to this organism.
Class: Genetic Information Processing > Replication and repair

Base excision repair (BER) is the predominant DNA damage repair pathway for the processing of small base lesions, derived from oxidation and alkylation damages. BER is normally defined as DNA repair initiated by lesion-specific DNA glycosylases and completed by either of the two sub-pathways: short-patch BER where only one nucleotide is replaced and long-patch BER where 2-13 nucleotides are replaced. Each sub-pathway of BER relies on the formation of protein complexes that assemble at the site of the DNA lesion and facilitate repair in a coordinated fashion. This process of complex formation appears to provide an increase in specificity and efficiency to the BER pathway, thereby facilitating the maintenance of genome integrity by preventing the accumulation of highly toxic repair intermediates.

Genes:
nth (SAI2T2_1010490): DNA-(Apurinic or apyrimidinic site) lyase [K10773; EC 3.2.2.-, 4.2.99.18]
ung (SAI2T2_1004500): Uracil-DNA glycosylase [K03648; EC 3.2.2.27]
SAI2T2_1014150: Similar to A/G-specific adenine glycosylase [K03575; EC 3.2.2.31]
SAI2T2_1017360: Putative=3-methyladenine DNA glycosylase [K03652; EC 3.2.2.21]
SAI2T2_1012310: Similar to formamidopyrimidine-DNA glycosidase [K10563; EC 3.2.2.23, 4.2.99.18]
tag (SAI2T2_1012090): DNA-3-methyladenine glycosylase I [K01246; EC 3.2.2.20]
nfo (SAI2T2_1011310): Probable endonuclease 4 [K01151; EC 3.1.21.2]
polA (SAI2T2_1012320): DNA polymerase [K02335; EC 2.7.7.7]
SAI2T2_1011900: Similar to single-strand DNA-specific exonuclease [K07462; EC 3.1.-.-]
ligA (SAI2T2_1014450): DNA ligase [K01972; EC 6.5.1.2]
